Biotin metabolism in Escherichia coli FDA505
Subsystem of AGORA2 Escherichia coli FDA505, a genome-scale metabolic model of Escherichia coli FDA505, version 2.01. It holds 19 reactions and 13 genes.

- L-alanine + proton + Pimeloyl-CoA <-> 8-Amino-7-oxononanoate + Carbon dioxide + Coenzyme A in the cytosol. 8-amino-7-oxononanoate synthase (EC 2.3.1.47), no gene assigned.
- 8-Amino-7-oxononanoate + S-Adenosyl-L-methionine <-> S-Adenosyl-4-methylthio-2-oxobutanoate + 7,8-Diaminononanoate in the cytosol. adenosylmethionine-8-amino-7-oxononanoate transaminase (EC 2.6.1.62), encoded by 1005471.3.915.peg.
- ATP + Carbon dioxide + 7,8-Diaminononanoate -> ADP + Dethiobiotin + 3 proton + hydrogenphosphate in the cytosol. dethiobiotin synthase (EC 6.3.3.3), encoded by 1005471.3.2100.peg or 1005471.3.919.peg.
- S-Adenosyl-L-methionine + Dethiobiotin + Sulfur -> Biotin + 5-Deoxyadenosine + proton + L-methionine in the cytosol. Biotin synthase (EC 2.8.1.6), encoded by 1005471.3.916.peg.
- Biotin amide + Water <-> Biotin + Ammonium in the cytosol. Biotin-amide amidohydrolase, encoded by WP_001301638.1 or ECFDA505_RS02270.
- d-biotin d-sulfoxide + proton + Nicotinamide adenine dinucleotide - reduced -> Biotin + Water + Nicotinamide adenine dinucleotide in the cytosol. Biotin sulfoxide reductase (EC 1.-.-.-), encoded by ECFDA505_RS04395 or WP_000185340.1.
- d-biotin d-sulfoxide + proton + Nicotinamide adenine dinucleotide phosphate - reduced -> Biotin + Water + Nicotinamide adenine dinucleotide phosphate in the cytosol. Biotin sulfoxide reductase (EC 1.-.-.-), encoded by ECFDA505_RS04395 or WP_000185340.1.
- Holocarboxylase (biotin covalent bound to Lys residue of apoC) + ATP + Bicarbonate -> ADP + Carboxybiotin-carboxyl-carrier protein + proton + hydrogenphosphate in the cytosol. biotin-carboxyl-carrier-protein:carbon-dioxide ligase (ADP-forming), encoded by (unknown gene and ECFDA505_RS06095 and ECFDA505_RS06090 and ECFDA505_RS02200) or WP_000815575.1.
- Biocytin + Water -> Biotin + L-lysine in the cytosol. Biotinidase (Biotin) (EC 3.5.1.12), encoded by WP_001301638.1 or ECFDA505_RS02270.
- S-Adenosyl-L-methionine + Malonyl-CoA -> S-Adenosyl-L-homocysteine + Malonyl-CoA methyl ester in the cytosol. Malonyl-CoA methyltransferase BioC (EC 2.1.1.197), no gene assigned.
- proton + Malonyl-[acyl-carrier protein] + Malonyl-CoA methyl ester -> 3-ketoglutaryl-ACP methyl ester + Carbon dioxide + Coenzyme A in the cytosol. Malonyl-CoA condensation catalyzed by FabH, no gene assigned.
- 3-ketoglutaryl-ACP methyl ester + proton + Nicotinamide adenine dinucleotide phosphate - reduced -> 3-hydroxyglutaryl-ACP methyl ester + Nicotinamide adenine dinucleotide phosphate in the cytosol. 3-ketoacyl-ACP-reductase (FabG), no gene assigned.
- 3-hydroxyglutaryl-ACP methyl ester -> Enoylglutaryl-ACP methyl ester + Water in the cytosol. 3-hydroxyacyl-ACP-dehydratase (FabZ), no gene assigned.
- Enoylglutaryl-ACP methyl ester + proton + Nicotinamide adenine dinucleotide phosphate - reduced -> Glutaryl-ACP methyl ester + Nicotinamide adenine dinucleotide phosphate in the cytosol. Enoyl-ACP-reductase (FabI), no gene assigned.
- Glutaryl-ACP methyl ester + proton + Malonyl-[acyl-carrier protein] -> 3-ketopimeloyl-ACP methyl ester + acyl carrier protein + Carbon dioxide in the cytosol. Glutaryl-ACP condensation catalyzed by FabB or FabF, no gene assigned.
- 3-ketopimeloyl-ACP methyl ester + proton + Nicotinamide adenine dinucleotide phosphate - reduced -> 3-hydroxypimeloyl-ACP methyl ester + Nicotinamide adenine dinucleotide phosphate in the cytosol. 3-ketoacyl-ACP-reductase (FabG), no gene assigned.
- 3-hydroxypimeloyl-ACP methyl ester -> Enoylpimeloyl-ACP methyl ester + Water in the cytosol. 3-hydroxyacyl-ACP-dehydratase (FabZ), no gene assigned.
- Enoylpimeloyl-ACP methyl ester + proton + Nicotinamide adenine dinucleotide phosphate - reduced -> Nicotinamide adenine dinucleotide phosphate + Pimeloyl-ACP methyl ester in the cytosol. Enoyl-ACP-reductase (FabI), no gene assigned.
- Water + Pimeloyl-ACP methyl ester -> proton + methanol + Pimeloyl-ACP in the cytosol. Cleavage of ester from pimeloyl-ACP methyl ester (BioH) (EC 3.1.1.85), encoded by 1005471.3.4068_4.peg.